Path2Models BMID000000142046: Histidine metabolism
Organism: Desulfosporosinus orientis (strain ATCC 19365 / DSM 765 / NCIMB 8382 / VKM B-1628)
18 reactions and 32 genes.
The model assigns no subsystems; reactions are grouped by the KEGG pathway of their KEGG reaction, so a group may be only a fragment of its pathway. Arrows are two-way because the pipeline did not curate directions.

1. 4-imidazolone-5-propanoate amidohydrolase, EC 3.5.2.7
   H(+) + H2O + 4-Imidazolone-5-propanoate ⇌ H(+) + N-formimidoyl-L-glutamate(1-)  (intracellular)
   Genes: Desor_5049 or MetaCyc_GHQZ_5040_MONOMER

2. 5-Formiminotetrahydrofolate:L-glutamate N-formiminotransferase, EC 2.1.2.5, 4.3.1.4
   L-glutamate + 5-formimidoyltetrahydrofolate(2-) ⇌ N-formimidoyl-L-glutamate(1-) + (6S)-5,6,7,8-tetrahydrofolate  (intracellular)
   Genes: Desor_5015 or MetaCyc_GHQZ_5006_MONOMER

3. N-Formimino-L-glutamate formiminohydrolase, EC 3.5.3.8
   H2O + N-formimidoyl-L-glutamate(1-) ⇌ formamide + L-glutamate  (intracellular)
   Genes: Desor_5015 or MetaCyc_GHQZ_282_MONOMER

4. 5-Amino-2-oxopentanoate:2-oxoglutarate aminotransferase, EC 2.6.1.9
   3-(imidazol-4-yl)-2-oxopropyl phosphate(2-) + L-glutamate ⇌ L-histidinol phosphate(1-) + 2-oxoglutarate  (intracellular)
   Genes: Desor_0736 or Desor_4961 or MetaCyc_GHQZ_733_MONOMER or MetaCyc_GHQZ_4952_MONOMER

5. R00270
   H(+) + H2O + 4-oxoglutaramate ⇌ H(+) + NH4(+) + 2-oxoglutarate  (intracellular)

6. L-histidine ammonia-lyase (urocanate-forming), EC 4.3.1.3
   NH4(+) + trans-urocanate ⇌ L-histidine zwitterion  (intracellular)
   Genes: Desor_1514 or MetaCyc_GHQZ_1510_MONOMER

7. L-histidinal:NAD+ oxidoreductase, EC 1.1.1.23
   H2O + L-histidinal + NAD(+) ⇌ 2 H(+) + NADH(2-) + L-histidine zwitterion  (intracellular)
   Genes: Desor_0735 or MetaCyc_GHQZ_732_MONOMER

8. L-Histidinol:NAD+ oxidoreductase, EC 1.1.1.23
   H(+) + NADH(2-) + L-histidinal ⇌ L-histidinol(1+) + NAD(+)  (intracellular)
   Genes: Desor_0735 or MetaCyc_GHQZ_732_MONOMER

9. L-Histidinol-phosphate phosphohydrolase, EC 3.1.3.15
   L-histidinol(1+) + phosphate ⇌ L-histidinol phosphate(1-) + H2O  (intracellular)
   Genes: Desor_4843 or MetaCyc_GHQZ_734_MONOMER

10. Imidazole acetaldehyde:NAD+ oxidoreductase, EC 1.2.1.3
   2 H(+) + NADH(2-) + imidazole-4-acetate ⇌ imidazole-4-acetaldehyde + H2O + NAD(+)  (intracellular)
   Genes: MetaCyc_GHQZ_1129_MONOMER or MetaCyc_GHQZ_2965_MONOMER or MetaCyc_GHQZ_4302_MONOMER

11. R04558, EC 2.4.2.-, 4.1.3.-
   H(+) + D-erythro-1-(imidazol-4-yl)glycerol 3-phosphate(2-) + 5-amino-1-(5-phospho-D-ribosyl)imidazole-4-carboxamide(2-) + L-glutamate ⇌ 5-[(5-phospho-1-deoxy-D-ribulos-1-ylimino)methylamino]-1-(5-phospho-D-ribosyl)imidazole-4-carboxamide + L-glutamine zwitterion  (intracellular)
   Genes: Desor_0740 or Desor_0738 or MetaCyc_GHQZ_737_MONOMER

12. N-(5'-Phospho-D-ribosylformimino)-5-amino-1- (5''-phospho-D-ribosyl)-4-imidazolecarboxamide ketol-isomerase, EC 5.3.1.16
   1-(5-phospho-D-ribosyl)-5-[(5-phospho-D-ribosylamino)methylideneamino]imidazole-4-carboxamide(4-) ⇌ 5-[(5-phospho-1-deoxy-D-ribulos-1-ylimino)methylamino]-1-(5-phospho-D-ribosyl)imidazole-4-carboxamide  (intracellular)
   Genes: Desor_0739 or MetaCyc_GHQZ_736_MONOMER

13. 4,5-Dihydro-4-oxo-5-imidazolepropanoate hydro-lyase, EC 4.2.1.49
   H(+) + 4-Imidazolone-5-propanoate ⇌ H(+) + H2O + trans-urocanate  (intracellular)
   Genes: Desor_5051 or MetaCyc_GHQZ_5042_MONOMER

14. 1-(5-phospho-D-ribosyl)-ATP:diphosphate phospho-alpha-D-ribosyl-transferase, EC 2.4.2.17
   ATP + 5-phosphoribosyl diphosphate ⇌ diphosphate(3-) + 1-(5-phospho-D-ribosyl)-ATP  (intracellular)
   Genes: Desor_0730 or Desor_0734 or MetaCyc_GHQZ_727_MONOMER or MetaCyc_GHQZ_731_MONOMER

15. Phosphoribosyl-ATP pyrophosphohydrolase, EC 3.6.1.31
   H(+) + diphosphate(3-) + 1-(5-phosphoribosyl)-5'-AMP ⇌ 1-(5-phospho-D-ribosyl)-ATP + H2O  (intracellular)
   Genes: Desor_0741 or MetaCyc_GHQZ_738_MONOMER

16. D-erythro-1-(Imidazol-4-yl)glycerol 3-phosphate hydro-lyase, EC 4.2.1.19
   3-(imidazol-4-yl)-2-oxopropyl phosphate(2-) + H2O ⇌ D-erythro-1-(imidazol-4-yl)glycerol 3-phosphate(2-)  (intracellular)
   Genes: Desor_0737 or MetaCyc_GHQZ_734_MONOMER

17. 1-(5-phospho-D-ribosyl)-AMP 1,6-hydrolase, EC 3.5.4.19
   1-(5-phospho-D-ribosyl)-5-[(5-phospho-D-ribosylamino)methylideneamino]imidazole-4-carboxamide(4-) ⇌ 1-(5-phosphoribosyl)-5'-AMP + H2O  (intracellular)
   Genes: Desor_0741 or MetaCyc_GHQZ_738_MONOMER

18. R04282
   H(+) + H2O + 4-Imidazolone-5-propanoate ⇌ H(+) + formyl-isoglutamine  (intracellular)

Genes: Desor_5015, MetaCyc_GHQZ_5006_MONOMER, Desor_5049, MetaCyc_GHQZ_5040_MONOMER, Desor_5051, MetaCyc_GHQZ_5042_MONOMER, Desor_1514, MetaCyc_GHQZ_1510_MONOMER, Desor_0730, Desor_0734, MetaCyc_GHQZ_727_MONOMER, MetaCyc_GHQZ_731_MONOMER, Desor_0735, MetaCyc_GHQZ_732_MONOMER, Desor_4843, MetaCyc_GHQZ_734_MONOMER, Desor_0736, Desor_4961, MetaCyc_GHQZ_733_MONOMER, MetaCyc_GHQZ_4952_MONOMER, Desor_0737, Desor_0739, MetaCyc_GHQZ_736_MONOMER, Desor_0741, MetaCyc_GHQZ_738_MONOMER, Desor_0740, Desor_0738, MetaCyc_GHQZ_737_MONOMER, MetaCyc_GHQZ_282_MONOMER, MetaCyc_GHQZ_1129_MONOMER, MetaCyc_GHQZ_2965_MONOMER, MetaCyc_GHQZ_4302_MONOMER